Cardiolipin Biosynthesis CL(20:3(11Z,14Z,17Z)/20:5(5Z,8Z,11Z,14Z,17Z)/20:5(5Z,8Z,11Z,14Z,17Z)/20:2(11Z,14Z)) (SMP0337739)

Organism: Mus musculus
Category: Metabolite Pathway / Metabolic

Description
Cardiolipin (CL) is an important component of the inner mitochondrial membrane where it constitutes about 20% of the total lipid composition. It is essential for the optimal function of numerous enzymes that are involved in mitochondrial energy metabolism (Wikipedia). Cardiolipin biosynthesis occurs mainly in the mitochondria, but there also exists an alternative synthesis route for CDP-diacylglycerol that takes place in the endoplasmic reticulum. This second route may supplement this pathway. All membrane-localized enzymes are coloured dark green in the image. First, dihydroxyacetone phosphate (or glycerone phosphate) from glycolysis is used by the cytosolic enzyme glycerol-3-phosphate dehydrogenase [NAD(+)] to synthesize sn-glycerol 3-phosphate. Second, the mitochondrial outer membrane enzyme glycerol-3-phosphate acyltransferase esterifies an acyl-group to the sn-1 position of sn-glycerol 3-phosphate to form 1-acyl-sn-glycerol 3-phosphate (lysophosphatidic acid or LPA). Third, the enzyme 1-acyl-sn-glycerol-3-phosphate acyltransferase converts LPA into phosphatidic acid (PA or 1,2-diacyl-sn-glycerol 3-phosphate) by esterifying an acyl-group to the sn-2 position of the glycerol backbone. PA is then transferred to the inner mitochondrial membrane to continue cardiolipin synthesis. Fourth, magnesium-dependent phosphatidate cytidylyltransferase catalyzes the conversion of PA into CDP-diacylglycerol. Fifth, CDP-diacylglycerol--glycerol-3-phosphate 3-phosphatidyltransferase synthesizes phosphatidylglycerophosphate (PGP). Sixth, phosphatidylglycerophosphatase and protein-tyrosine phosphatase dephosphorylates PGP to form phosphatidylglycerol (PG). Last, cardiolipin synthase catalyzes the synthesis of cardiolipin by transferring a phosphatidyl group from a second CDP-diacylglycerol to PG. It requires a divalent metal cation cofactor.

Reactions among these elements
1. Dihydroxyacetone phosphate + NADH => Glycerol 3-phosphate + NAD; catalyst: Glycerol-3-phosphate dehydrogenase [NAD(+)], cytoplasmic (Gpd1)

Proteins
Glycerol-3-phosphate dehydrogenase [NAD(+)], cytoplasmic (Gpd1, P13707); 1-Acyl-sn-glycerol-3-phosphate acyltransferase epsilon (Agpat5, Q9D1E8); Phosphatidate cytidylyltransferase 2 (Cds2, Q99L43); CDP-diacylglycerol--glycerol-3-phosphate 3-phosphatidyltransferase, mitochondrial (Pgs1, Q8BHF7); Phosphatidylglycerophosphatase and protein-tyrosine phosphatase 1 (Ptpmt1, Q66GT5)

Metabolites
Cytidine monophosphate; Cytidine triphosphate; Dihydroxyacetone phosphate; Eicosapentaenoyl-CoA; Eicosatrienoyl-CoA; Glycerol 3-phosphate; NAD; NADH; PG(16:0/16:0)

References
PMID 3027100, PMID 3755721, PMID 3015943, PMID 1721057, PMID 16682971, PMID 16141072